One subsystem of NausubeliERTm6 (maureencarey/paradigm), a genome-scale metabolic model of an organism or community that the file does not name: 6 reactions and 1 gene.
The model file names no subsystems; reactions are grouped by the subsystem or pathway that their identifiers have in BiGG, VMH, KEGG or MetaCyc, so a group may be only a fragment of its pathway.

- Acetyl-CoA + 9 H+ + 3 Malonyl CoA C24H33N7O19P3S + 6 NADPH -> 3 CO2 + 3 CoA + 3 H2O + 6 NADP+ + Octanoyl-CoA (n-C8:0CoA) in the cytosol. Fatty acyl CoA synthase  n C80CoA   lumped reaction (EC 2.3.1.86), encoded by NESG_01771-t26_1-p1.
- 3 H+ + Malonyl CoA C24H33N7O19P3S + 2 NADPH + Octanoyl-CoA (n-C8:0CoA) -> CO2 + CoA + Decanoyl-CoA (n-C10:0CoA) + H2O + 2 NADP+ in the cytosol. Fatty acyl CoA synthase  n C100CoA (EC 2.3.1.86), encoded by NESG_01771-t26_1-p1.
- Decanoyl-CoA (n-C10:0CoA) + 3 H+ + Malonyl CoA C24H33N7O19P3S + 2 NADPH -> CO2 + CoA + Dodecanoyl-CoA (n-C12:0CoA) + H2O + 2 NADP+ in the cytosol. Fatty acyl CoA synthase  n C120CoA (EC 2.3.1.86), encoded by NESG_01771-t26_1-p1.
- Dodecanoyl-CoA (n-C12:0CoA) + 3 H+ + Malonyl CoA C24H33N7O19P3S + 2 NADPH -> CO2 + CoA + H2O + 2 NADP+ + Tetradecanoyl-CoA (n-C14:0CoA) in the cytosol. Fatty acyl CoA synthase  n C140CoA (EC 2.3.1.86), encoded by NESG_01771-t26_1-p1.
- 3 H+ + Malonyl CoA C24H33N7O19P3S + 2 NADPH + Tetradecanoyl-CoA (n-C14:0CoA) -> CO2 + CoA + H2O + 2 NADP+ + Palmitoyl-CoA (n-C16:0CoA) in the cytosol. Fatty acyl CoA synthase  n C160CoA (EC 2.3.1.86), encoded by NESG_01771-t26_1-p1.
- 3 H+ + Malonyl CoA C24H33N7O19P3S + 2 NADPH + Palmitoyl-CoA (n-C16:0CoA) -> CO2 + CoA + H2O + 2 NADP+ + Stearoyl-CoA (n-C18:0CoA) in the cytosol. Fatty acyl CoA synthase  n C180CoA (EC 2.3.1.86), encoded by NESG_01771-t26_1-p1.

Subsystem: Fatty acid elongation